Organism: Mus musculus
Category: Metabolic
Propagated by homology from PW022141

Summary
A triglyceride (TG, triacylglycerol, TAG, or triacylglyceride) is an ester derived from glycerol and three fatty acids. Triglycerides are the main constituents of body fat in humans and other animals, as well as vegetable fat. They are also present in the blood to enable the bidirectional transference of adipose fat and blood glucose from the liver, and are a major component of human skin oils. (Wikipedia) De novo biosynthesis of triglycerides is also known as the phosphatidic acid pathway, and it is mainly associated with the liver and adipose tissue. All membrane-localized enzymes are coloured dark green in the image. First, dihydroxyacetone phosphate (or glycerone phosphate) from glycolysis is used by the cytosolic enzyme glycerol-3-phosphate dehydrogenase [NAD(+)] to synthesize sn-glycerol 3-phosphate. Second, the mitochondrial outer membrane enzyme glycerol-3-phosphate acyltransferase esterifies an acyl-group to the sn-1 position of sn-glycerol 3-phosphate to form 1-acyl-sn-glycerol 3-phosphate (lysophosphatidic acid or LPA). The next three steps are localized to the endoplasmic reticulum membrane. The enzyme 1-acyl-sn-glycerol-3-phosphate acyltransferase converts LPA into phosphatidic acid (1,2-diacyl-sn-glycerol 3-phosphate) by esterifying an acyl-group to the sn-2 position of the glycerol backbone. Next, magnesium-dependent phosphatidate phosphatase catalyzes the conversion of phosphatidic acid into diacylglycerol. Last, the enzyme diacylglycerol O-acyltransferase synthesizes triacylglycerol from diacylglycerol and a fatty acyl-CoA.

Reactions among these elements
1. Dihydroxyacetone phosphate + NADH => Glycerol 3-phosphate + NAD; catalysed by Glycerol-3-phosphate dehydrogenase [NAD(+)], cytoplasmic (Gpd1)
2. Palmitoleyl-CoA + Glycerol 3-phosphate => Coenzyme A + LysoPA(16:1(9Z)/0:0); catalysed by Glycerol-3-phosphate acyltransferase (Gpam), glycerol-3-phosphate acyltransferase
3. LysoPA(16:1(9Z)/0:0) + Docosanoyl-CoA => Coenzyme A + PA(16:1(9Z)/22:0); catalysed by 1-Acyl-sn-glycerol-3-phosphate acyltransferase (Agpat2)
4. PA(16:1(9Z)/22:0) + Water => DG(16:1(9Z)/22:0/0:0) + Phosphate; catalysed by Phosphatidate phosphatase (Lpin1)
5. DG(16:1(9Z)/22:0/0:0) + Meadoyl-CoA => TG(16:1(9Z)/22:0/20:3(5Z,8Z,11Z)) + Coenzyme A; catalysed by Diacylglycerol O-acyltransferase

Proteins
Glycerol-3-phosphate dehydrogenase [NAD(+)], cytoplasmic (Gpd1, P13707); Glycerol-3-phosphate dehydrogenase [NAD(+)], cytoplasmic (Gpd1, Q5DTS5); Glycerol-3-phosphate acyltransferase; 1-acyl-sn-glycerol-3-phosphate acyltransferase

Genes in the diagram
Gpam, Agpat1, Lpin1, Dgat1

Metabolites
Coenzyme A; DG(16:1(9Z)/22:0/0:0); Dihydroxyacetone phosphate; Docosanoyl-CoA; Glycerol 3-phosphate; Hydrogen Ion; LysoPA(16:1(9Z)/0:0); Meadoyl-CoA; NAD; NADH; PA(16:1(9Z)/22:0); Palmitoleyl-CoA; Phosphate; TG(16:1(9Z)/22:0/20:3(5Z,8Z,11Z)); Water

Pathway: De Novo Triacylglycerol Biosynthesis TG(16:1(9Z)/22:0/20:3(5Z,8Z,11Z)) (PW136979)